A KEGG organism pathway
Organism: Colobus angolensis palliatus (Angola colobus) (Eukaryotes > Animals > Mammals > Primates) (part 1 of 2)
The steps and any description are KEGG's general ones. This genome's genes are matched to them by orthology.

Reaction sequence 1
(1) Acetyl-[acyl-carrier protein] + Malonyl-[acyl-carrier protein] => Acetoacetyl-[acp]. Acetyl-[acyl-carrier protein] + Malonyl-[acyl-carrier protein] <=> Acetoacetyl-[acp] + CO2 + Acyl-carrier protein (R04355, EC 2.3.1.179, 2.3.1.85). Catalysed by fatty acid synthase, animal type: FASN (105500804); 3-oxoacyl-[acyl-carrier-protein] synthase II: OXSM (105521889).
(2) Acetoacetyl-[acp] => (3R)-3-Hydroxybutanoyl-[acyl-carrier protein]. (3R)-3-Hydroxybutanoyl-[acyl-carrier protein] + NADP+ <=> Acetoacetyl-[acp] + NADPH + H+ (R04533, EC 2.3.1.85, 1.1.1.-). Catalysed by fatty acid synthase, animal type: FASN; carbonyl reductase 4 / 3-oxoacyl-[acyl-carrier protein] reductase beta subunit: CBR4 (105524399).
(3) (3R)-3-Hydroxybutanoyl-[acyl-carrier protein] => But-2-enoyl-[acyl-carrier protein]. (3R)-3-Hydroxybutanoyl-[acyl-carrier protein] <=> But-2-enoyl-[acyl-carrier protein] + H2O (R04428, EC 2.3.1.85, 4.2.1.-). Catalysed by fatty acid synthase, animal type: FASN; 3-hydroxyacyl-thioester dehydratase, animal type: RPP14 (105515411).
(4) But-2-enoyl-[acyl-carrier protein] => Butyryl-[acp]. Butyryl-[acp] + NADP+ <=> But-2-enoyl-[acyl-carrier protein] + NADPH + H+ (R04430, EC 2.3.1.85, 1.3.1.-). Catalysed by fatty acid synthase, animal type: FASN; mitochondrial enoyl-[acyl-carrier protein] reductase / trans-2-enoyl-CoA reductase: MECR (105521316).
(5) Butyryl-[acp] + Malonyl-[acyl-carrier protein] => 3-Oxohexanoyl-[acp]. Butyryl-[acp] + Malonyl-[acyl-carrier protein] <=> 3-Oxohexanoyl-[acp] + CO2 + Acyl-carrier protein (R04952, EC 2.3.1.179, 2.3.1.85). Catalysed by fatty acid synthase, animal type: FASN; 3-oxoacyl-[acyl-carrier-protein] synthase II: OXSM.
(6) 3-Oxohexanoyl-[acp] => (3R)-3-Hydroxyhexanoyl-[acyl-carrier protein]. (3R)-3-Hydroxyhexanoyl-[acyl-carrier protein] + NADP+ <=> 3-Oxohexanoyl-[acp] + NADPH + H+ (R04953, EC 2.3.1.85, 1.1.1.-). Catalysed by fatty acid synthase, animal type: FASN; carbonyl reductase 4 / 3-oxoacyl-[acyl-carrier protein] reductase beta subunit: CBR4.
(7) (3R)-3-Hydroxyhexanoyl-[acyl-carrier protein] => trans-Hex-2-enoyl-[acp]. (3R)-3-Hydroxyhexanoyl-[acyl-carrier protein] <=> trans-Hex-2-enoyl-[acp] + H2O (R04954, EC 2.3.1.85, 4.2.1.-). Catalysed by fatty acid synthase, animal type: FASN; 3-hydroxyacyl-thioester dehydratase, animal type: RPP14.
(8) trans-Hex-2-enoyl-[acp] => Hexanoyl-[acp]. Hexanoyl-[acp] + NADP+ <=> trans-Hex-2-enoyl-[acp] + NADPH + H+ (R04956, EC 2.3.1.85, 1.3.1.-). Catalysed by fatty acid synthase, animal type: FASN; mitochondrial enoyl-[acyl-carrier protein] reductase / trans-2-enoyl-CoA reductase: MECR.
(9) Hexanoyl-[acp] + Malonyl-[acyl-carrier protein] => 3-Oxooctanoyl-[acp]. Hexanoyl-[acp] + Malonyl-[acyl-carrier protein] <=> 3-Oxooctanoyl-[acp] + CO2 + Acyl-carrier protein (R04957, EC 2.3.1.179, 2.3.1.85). Catalysed by fatty acid synthase, animal type: FASN; 3-oxoacyl-[acyl-carrier-protein] synthase II: OXSM.
(10) 3-Oxooctanoyl-[acp] => (3R)-3-Hydroxyoctanoyl-[acyl-carrier protein]. (3R)-3-Hydroxyoctanoyl-[acyl-carrier protein] + NADP+ <=> 3-Oxooctanoyl-[acp] + NADPH + H+ (R04536, EC 2.3.1.85, 1.1.1.-). Catalysed by fatty acid synthase, animal type: FASN; carbonyl reductase 4 / 3-oxoacyl-[acyl-carrier protein] reductase beta subunit: CBR4.
(11) (3R)-3-Hydroxyoctanoyl-[acyl-carrier protein] => trans-Oct-2-enoyl-[acp]. (3R)-3-Hydroxyoctanoyl-[acyl-carrier protein] <=> trans-Oct-2-enoyl-[acp] + H2O (R04537, EC 2.3.1.85, 4.2.1.-). Catalysed by fatty acid synthase, animal type: FASN; 3-hydroxyacyl-thioester dehydratase, animal type: RPP14.
(12) trans-Oct-2-enoyl-[acp] => Octanoyl-[acp]. Octanoyl-[acp] + NADP+ <=> trans-Oct-2-enoyl-[acp] + NADPH + H+ (R04959, EC 2.3.1.85, 1.3.1.-). Catalysed by fatty acid synthase, animal type: FASN; mitochondrial enoyl-[acyl-carrier protein] reductase / trans-2-enoyl-CoA reductase: MECR.
(13) Octanoyl-[acp] + Malonyl-[acyl-carrier protein] => 3-Oxodecanoyl-[acp]. Octanoyl-[acp] + Malonyl-[acyl-carrier protein] <=> 3-Oxodecanoyl-[acp] + CO2 + Acyl-carrier protein (R04960, EC 2.3.1.179, 2.3.1.85). Catalysed by fatty acid synthase, animal type: FASN; 3-oxoacyl-[acyl-carrier-protein] synthase II: OXSM.
(14) 3-Oxodecanoyl-[acp] => (3R)-3-Hydroxydecanoyl-[acyl-carrier protein]. (3R)-3-Hydroxydecanoyl-[acyl-carrier protein] + NADP+ <=> 3-Oxodecanoyl-[acp] + NADPH (R04534, EC 2.3.1.85, 1.1.1.-). Catalysed by fatty acid synthase, animal type: FASN; carbonyl reductase 4 / 3-oxoacyl-[acyl-carrier protein] reductase beta subunit: CBR4.
(15) (3R)-3-Hydroxydecanoyl-[acyl-carrier protein] => trans-Dec-2-enoyl-[acp]. (3R)-3-Hydroxydecanoyl-[acyl-carrier protein] <=> trans-Dec-2-enoyl-[acp] + H2O (R04535, EC 2.3.1.85, 4.2.1.-). Catalysed by fatty acid synthase, animal type: FASN; 3-hydroxyacyl-thioester dehydratase, animal type: RPP14.
(16) trans-Dec-2-enoyl-[acp] => Decanoyl-[acp]. Decanoyl-[acp] + NADP+ <=> trans-Dec-2-enoyl-[acp] + NADPH + H+ (R04962, EC 2.3.1.85, 1.3.1.-). Catalysed by fatty acid synthase, animal type: FASN; mitochondrial enoyl-[acyl-carrier protein] reductase / trans-2-enoyl-CoA reductase: MECR.
(17) Decanoyl-[acp] + Malonyl-[acyl-carrier protein] => 3-Oxododecanoyl-[acp]. Decanoyl-[acp] + Malonyl-[acyl-carrier protein] <=> 3-Oxododecanoyl-[acp] + CO2 + Acyl-carrier protein (R04963, EC 2.3.1.179, 2.3.1.85). Catalysed by fatty acid synthase, animal type: FASN; 3-oxoacyl-[acyl-carrier-protein] synthase II: OXSM.
(18) 3-Oxododecanoyl-[acp] => (3R)-3-Hydroxydodecanoyl-[acyl-carrier protein]. (3R)-3-Hydroxydodecanoyl-[acyl-carrier protein] + NADP+ <=> 3-Oxododecanoyl-[acp] + NADPH + H+ (R04964, EC 2.3.1.85, 1.1.1.-). Catalysed by fatty acid synthase, animal type: FASN; carbonyl reductase 4 / 3-oxoacyl-[acyl-carrier protein] reductase beta subunit: CBR4.
(19) (3R)-3-Hydroxydodecanoyl-[acyl-carrier protein] => trans-Dodec-2-enoyl-[acp]. (3R)-3-Hydroxydodecanoyl-[acyl-carrier protein] <=> trans-Dodec-2-enoyl-[acp] + H2O (R04965, EC 2.3.1.85, 4.2.1.-). Catalysed by fatty acid synthase, animal type: FASN; 3-hydroxyacyl-thioester dehydratase, animal type: RPP14.
(20) trans-Dodec-2-enoyl-[acp] => Dodecanoyl-[acyl-carrier protein]. Dodecanoyl-[acyl-carrier protein] + NADP+ <=> trans-Dodec-2-enoyl-[acp] + NADPH + H+ (R04725, EC 2.3.1.85, 1.3.1.-). Catalysed by fatty acid synthase, animal type: FASN; mitochondrial enoyl-[acyl-carrier protein] reductase / trans-2-enoyl-CoA reductase: MECR.
(21) Dodecanoyl-[acyl-carrier protein] + Malonyl-[acyl-carrier protein] => 3-Oxotetradecanoyl-[acp]. Dodecanoyl-[acyl-carrier protein] + Malonyl-[acyl-carrier protein] <=> 3-Oxotetradecanoyl-[acp] + CO2 + Acyl-carrier protein (R04726, EC 2.3.1.179, 2.3.1.85). Catalysed by fatty acid synthase, animal type: FASN; 3-oxoacyl-[acyl-carrier-protein] synthase II: OXSM.
(22) 3-Oxotetradecanoyl-[acp] => (3R)-3-Hydroxytetradecanoyl-[acyl-carrier protein]. (3R)-3-Hydroxytetradecanoyl-[acyl-carrier protein] + NADP+ <=> 3-Oxotetradecanoyl-[acp] + NADPH + H+ (R04566, EC 2.3.1.85, 1.1.1.-). Catalysed by fatty acid synthase, animal type: FASN; carbonyl reductase 4 / 3-oxoacyl-[acyl-carrier protein] reductase beta subunit: CBR4.
(23) (3R)-3-Hydroxytetradecanoyl-[acyl-carrier protein] => trans-Tetradec-2-enoyl-[acp]. (3R)-3-Hydroxytetradecanoyl-[acyl-carrier protein] <=> trans-Tetradec-2-enoyl-[acp] + H2O (R04568, EC 2.3.1.85, 4.2.1.-). Catalysed by fatty acid synthase, animal type: FASN; 3-hydroxyacyl-thioester dehydratase, animal type: RPP14.
(24) trans-Tetradec-2-enoyl-[acp] => Tetradecanoyl-[acp]. Tetradecanoyl-[acp] + NADP+ <=> trans-Tetradec-2-enoyl-[acp] + NADPH + H+ (R04967, EC 2.3.1.85, 1.3.1.-). Catalysed by fatty acid synthase, animal type: FASN; mitochondrial enoyl-[acyl-carrier protein] reductase / trans-2-enoyl-CoA reductase: MECR.
(25) Tetradecanoyl-[acp] + Malonyl-[acyl-carrier protein] => 3-Oxohexadecanoyl-[acp]. Tetradecanoyl-[acp] + Malonyl-[acyl-carrier protein] <=> 3-Oxohexadecanoyl-[acp] + CO2 + Acyl-carrier protein (R04968, EC 2.3.1.179, 2.3.1.85). Catalysed by fatty acid synthase, animal type: FASN; 3-oxoacyl-[acyl-carrier-protein] synthase II: OXSM.
(26) 3-Oxohexadecanoyl-[acp] => (3R)-3-Hydroxypalmitoyl-[acyl-carrier protein]. (3R)-3-Hydroxypalmitoyl-[acyl-carrier protein] + NADP+ <=> 3-Oxohexadecanoyl-[acp] + NADPH + H+ (R04543, EC 2.3.1.85, 1.1.1.-). Catalysed by fatty acid synthase, animal type: FASN; carbonyl reductase 4 / 3-oxoacyl-[acyl-carrier protein] reductase beta subunit: CBR4.
(27) (3R)-3-Hydroxypalmitoyl-[acyl-carrier protein] => trans-Hexadec-2-enoyl-[acp]. (3R)-3-Hydroxypalmitoyl-[acyl-carrier protein] <=> trans-Hexadec-2-enoyl-[acp] + H2O (R04544, EC 2.3.1.85, 4.2.1.-). Catalysed by fatty acid synthase, animal type: FASN; 3-hydroxyacyl-thioester dehydratase, animal type: RPP14.
(28) trans-Hexadec-2-enoyl-[acp] => Hexadecanoyl-[acp]. Hexadecanoyl-[acp] + NADP+ <=> trans-Hexadec-2-enoyl-[acp] + NADPH + H+ (R04970, EC 2.3.1.85, 1.3.1.-). Catalysed by fatty acid synthase, animal type: FASN; mitochondrial enoyl-[acyl-carrier protein] reductase / trans-2-enoyl-CoA reductase: MECR.

Reaction sequence 2
(1) Palmitoyl-CoA => trans-Hexadec-2-enoyl-CoA. Palmitoyl-CoA + FAD <=> trans-Hexadec-2-enoyl-CoA + FADH2 (R01279, EC 1.3.3.6, 1.3.8.7, 1.3.8.8, 1.3.8.9). Catalysed by acyl-CoA oxidase: ACOX3 (105507037), ACOX1 (105515974); acyl-CoA dehydrogenase: ACADM (105508122); long-chain-acyl-CoA dehydrogenase: ACADL (105504792); very long chain acyl-CoA dehydrogenase: ACADVL (105523588).
(2) trans-Hexadec-2-enoyl-CoA <=> (S)-3-Hydroxyhexadecanoyl-CoA. (S)-3-Hydroxyhexadecanoyl-CoA <=> trans-Hexadec-2-enoyl-CoA + H2O (R04738, EC 4.2.1.17). Catalysed by enoyl-CoA hydratase: ECHS1 (105511805); enoyl-CoA hydratase / 3-hydroxyacyl-CoA dehydrogenase / 3,2-trans-enoyl-CoA isomerase: EHHADH (105514476); enoyl-CoA hydratase / long-chain 3-hydroxyacyl-CoA dehydrogenase: HADHA (105517670).
(3) (S)-3-Hydroxyhexadecanoyl-CoA <=> 3-Oxopalmitoyl-CoA. (S)-3-Hydroxyhexadecanoyl-CoA + NAD+ <=> 3-Oxopalmitoyl-CoA + NADH + H+ (R04737, EC 1.1.1.211, 1.1.1.35). Catalysed by 3-hydroxyacyl-CoA dehydrogenase: HADH (105514396); enoyl-CoA hydratase / 3-hydroxyacyl-CoA dehydrogenase / 3,2-trans-enoyl-CoA isomerase: EHHADH; enoyl-CoA hydratase / long-chain 3-hydroxyacyl-CoA dehydrogenase: HADHA.
(4) 3-Oxopalmitoyl-CoA <=> Tetradecanoyl-CoA + Acetyl-CoA. Tetradecanoyl-CoA + Acetyl-CoA <=> CoA + 3-Oxopalmitoyl-CoA (R03991, EC 2.3.1.16). Catalysed by acetyl-CoA acyltransferase 2: ACAA2 (105502358); acetyl-CoA acyltransferase: HADHB (105517694); acetyl-CoA acyltransferase 1: ACAA1 (105519822).
(5) Tetradecanoyl-CoA => trans-Tetradec-2-enoyl-CoA. Tetradecanoyl-CoA + FAD <=> trans-Tetradec-2-enoyl-CoA + FADH2 (R03990, EC 1.3.3.6, 1.3.8.7, 1.3.8.8, 1.3.8.9). Catalysed by acyl-CoA oxidase: ACOX3, ACOX1; acyl-CoA dehydrogenase: ACADM; long-chain-acyl-CoA dehydrogenase: ACADL; very long chain acyl-CoA dehydrogenase: ACADVL.
(6) trans-Tetradec-2-enoyl-CoA <=> (S)-3-Hydroxytetradecanoyl-CoA. (S)-3-Hydroxytetradecanoyl-CoA <=> trans-Tetradec-2-enoyl-CoA + H2O (R04740, EC 4.2.1.17). Catalysed by enoyl-CoA hydratase: ECHS1; enoyl-CoA hydratase / 3-hydroxyacyl-CoA dehydrogenase / 3,2-trans-enoyl-CoA isomerase: EHHADH; enoyl-CoA hydratase / long-chain 3-hydroxyacyl-CoA dehydrogenase: HADHA.
(7) (S)-3-Hydroxytetradecanoyl-CoA <=> 3-Oxotetradecanoyl-CoA. (S)-3-Hydroxytetradecanoyl-CoA + NAD+ <=> 3-Oxotetradecanoyl-CoA + NADH (R04739, EC 1.1.1.211, 1.1.1.35). Catalysed by 3-hydroxyacyl-CoA dehydrogenase: HADH; enoyl-CoA hydratase / 3-hydroxyacyl-CoA dehydrogenase / 3,2-trans-enoyl-CoA isomerase: EHHADH; enoyl-CoA hydratase / long-chain 3-hydroxyacyl-CoA dehydrogenase: HADHA.
(8) 3-Oxotetradecanoyl-CoA <=> Lauroyl-CoA + Acetyl-CoA. Lauroyl-CoA + Acetyl-CoA <=> CoA + 3-Oxotetradecanoyl-CoA (R03858, EC 2.3.1.16). Catalysed by acetyl-CoA acyltransferase 2: ACAA2; acetyl-CoA acyltransferase: HADHB; acetyl-CoA acyltransferase 1: ACAA1.
(9) Lauroyl-CoA => 2-trans-Dodecenoyl-CoA. Lauroyl-CoA + FAD <=> 2-trans-Dodecenoyl-CoA + FADH2 (R03857, EC 1.3.3.6, 1.3.8.7, 1.3.8.8). Catalysed by acyl-CoA oxidase: ACOX3, ACOX1; acyl-CoA dehydrogenase: ACADM; long-chain-acyl-CoA dehydrogenase: ACADL.
(10) 2-trans-Dodecenoyl-CoA <=> (S)-3-Hydroxydodecanoyl-CoA. (S)-3-Hydroxydodecanoyl-CoA <=> 2-trans-Dodecenoyl-CoA + H2O (R04170, EC 4.2.1.17). Catalysed by enoyl-CoA hydratase: ECHS1; enoyl-CoA hydratase / 3-hydroxyacyl-CoA dehydrogenase / 3,2-trans-enoyl-CoA isomerase: EHHADH; enoyl-CoA hydratase / long-chain 3-hydroxyacyl-CoA dehydrogenase: HADHA.
(11) (S)-3-Hydroxydodecanoyl-CoA <=> 3-Oxododecanoyl-CoA. (S)-3-Hydroxydodecanoyl-CoA + NAD+ <=> 3-Oxododecanoyl-CoA + NADH + H+ (R04741, EC 1.1.1.211, 1.1.1.35). Catalysed by 3-hydroxyacyl-CoA dehydrogenase: HADH; enoyl-CoA hydratase / 3-hydroxyacyl-CoA dehydrogenase / 3,2-trans-enoyl-CoA isomerase: EHHADH; enoyl-CoA hydratase / long-chain 3-hydroxyacyl-CoA dehydrogenase: HADHA.
(12) 3-Oxododecanoyl-CoA <=> Decanoyl-CoA + Acetyl-CoA. Decanoyl-CoA + Acetyl-CoA <=> CoA + 3-Oxododecanoyl-CoA (R04742, EC 2.3.1.16). Catalysed by acetyl-CoA acyltransferase 2: ACAA2; acetyl-CoA acyltransferase: HADHB; acetyl-CoA acyltransferase 1: ACAA1.
(13) Decanoyl-CoA => trans-Dec-2-enoyl-CoA. Decanoyl-CoA + FAD <=> trans-Dec-2-enoyl-CoA + FADH2 (R04754, EC 1.3.3.6, 1.3.8.7, 1.3.8.8). Catalysed by acyl-CoA oxidase: ACOX3, ACOX1; acyl-CoA dehydrogenase: ACADM; long-chain-acyl-CoA dehydrogenase: ACADL.
(14) trans-Dec-2-enoyl-CoA <=> (S)-Hydroxydecanoyl-CoA. (S)-Hydroxydecanoyl-CoA <=> trans-Dec-2-enoyl-CoA + H2O (R04744, EC 4.2.1.17). Catalysed by enoyl-CoA hydratase: ECHS1; enoyl-CoA hydratase / 3-hydroxyacyl-CoA dehydrogenase / 3,2-trans-enoyl-CoA isomerase: EHHADH; enoyl-CoA hydratase / long-chain 3-hydroxyacyl-CoA dehydrogenase: HADHA.
(15) (S)-Hydroxydecanoyl-CoA <=> 3-Oxodecanoyl-CoA. (S)-Hydroxydecanoyl-CoA + NAD+ <=> 3-Oxodecanoyl-CoA + NADH + H+ (R04743, EC 1.1.1.211, 1.1.1.35). Catalysed by 3-hydroxyacyl-CoA dehydrogenase: HADH; enoyl-CoA hydratase / 3-hydroxyacyl-CoA dehydrogenase / 3,2-trans-enoyl-CoA isomerase: EHHADH; enoyl-CoA hydratase / long-chain 3-hydroxyacyl-CoA dehydrogenase: HADHA.
(16) 3-Oxodecanoyl-CoA <=> Octanoyl-CoA + Acetyl-CoA. Octanoyl-CoA + Acetyl-CoA <=> CoA + 3-Oxodecanoyl-CoA (R03778, EC 2.3.1.16). Catalysed by acetyl-CoA acyltransferase 2: ACAA2; acetyl-CoA acyltransferase: HADHB; acetyl-CoA acyltransferase 1: ACAA1.
(17) Octanoyl-CoA => trans-Oct-2-enoyl-CoA. Octanoyl-CoA + FAD <=> trans-Oct-2-enoyl-CoA + FADH2 (R03777, EC 1.3.3.6, 1.3.8.7, 1.3.8.8). Catalysed by acyl-CoA oxidase: ACOX3, ACOX1; acyl-CoA dehydrogenase: ACADM; long-chain-acyl-CoA dehydrogenase: ACADL.
(18) trans-Oct-2-enoyl-CoA <=> (S)-3-Hydroxyoctanoyl-CoA. (S)-3-Hydroxyoctanoyl-CoA <=> trans-Oct-2-enoyl-CoA + H2O (R04746, EC 4.2.1.17). Catalysed by enoyl-CoA hydratase: ECHS1; enoyl-CoA hydratase / 3-hydroxyacyl-CoA dehydrogenase / 3,2-trans-enoyl-CoA isomerase: EHHADH; enoyl-CoA hydratase / long-chain 3-hydroxyacyl-CoA dehydrogenase: HADHA.
(19) (S)-3-Hydroxyoctanoyl-CoA <=> 3-Oxooctanoyl-CoA. (S)-3-Hydroxyoctanoyl-CoA + NAD+ <=> 3-Oxooctanoyl-CoA + NADH + H+ (R04745, EC 1.1.1.211, 1.1.1.35). Catalysed by 3-hydroxyacyl-CoA dehydrogenase: HADH; enoyl-CoA hydratase / 3-hydroxyacyl-CoA dehydrogenase / 3,2-trans-enoyl-CoA isomerase: EHHADH; enoyl-CoA hydratase / long-chain 3-hydroxyacyl-CoA dehydrogenase: HADHA.
(20) 3-Oxooctanoyl-CoA <=> Hexanoyl-CoA + Acetyl-CoA. Hexanoyl-CoA + Acetyl-CoA <=> CoA + 3-Oxooctanoyl-CoA (R04747, EC 2.3.1.16). Catalysed by acetyl-CoA acyltransferase 2: ACAA2; acetyl-CoA acyltransferase: HADHB; acetyl-CoA acyltransferase 1: ACAA1.
(21) Hexanoyl-CoA => trans-Hex-2-enoyl-CoA. Hexanoyl-CoA + FAD <=> trans-Hex-2-enoyl-CoA + FADH2 (R04751, EC 1.3.3.6, 1.3.8.1, 1.3.8.5, 1.3.8.7, 1.3.8.8). Catalysed by acyl-CoA oxidase: ACOX3, ACOX1; butyryl-CoA dehydrogenase: ACADS (105516351); acyl-CoA dehydrogenase: ACADM; long-chain-acyl-CoA dehydrogenase: ACADL; short-chain 2-methylacyl-CoA dehydrogenase: ACADSB (105503349).
(22) trans-Hex-2-enoyl-CoA <=> (S)-Hydroxyhexanoyl-CoA. (S)-Hydroxyhexanoyl-CoA <=> trans-Hex-2-enoyl-CoA + H2O (R04749, EC 4.2.1.17). Catalysed by enoyl-CoA hydratase: ECHS1; enoyl-CoA hydratase / 3-hydroxyacyl-CoA dehydrogenase / 3,2-trans-enoyl-CoA isomerase: EHHADH; enoyl-CoA hydratase / long-chain 3-hydroxyacyl-CoA dehydrogenase: HADHA.
(23) (S)-Hydroxyhexanoyl-CoA <=> 3-Oxohexanoyl-CoA. (S)-Hydroxyhexanoyl-CoA + NAD+ <=> 3-Oxohexanoyl-CoA + NADH + H+ (R04748, EC 1.1.1.211, 1.1.1.35). Catalysed by 3-hydroxyacyl-CoA dehydrogenase: HADH; enoyl-CoA hydratase / 3-hydroxyacyl-CoA dehydrogenase / 3,2-trans-enoyl-CoA isomerase: EHHADH; enoyl-CoA hydratase / long-chain 3-hydroxyacyl-CoA dehydrogenase: HADHA.
(24) 3-Oxohexanoyl-CoA <=> Butanoyl-CoA + Acetyl-CoA. Acetyl-CoA + Butanoyl-CoA <=> CoA + 3-Oxohexanoyl-CoA (R01177, EC 2.3.1.16, 2.3.1.9). Catalysed by acetyl-CoA C-acetyltransferase: ACAT1 (105500976), ACAT2 (105506735); acetyl-CoA acyltransferase 2: ACAA2; acetyl-CoA acyltransferase: HADHB; acetyl-CoA acyltransferase 1: ACAA1.

The pathway described above: Fatty acid metabolism - Colobus angolensis palliatus (Angola colobus)
KEGG pathway cang01212
Class: Pathway map
